One subsystem of output_orthofinder_from_IAI1 (PaulineGHG/aucomana), a genome-scale metabolic model of an organism or community that the file does not name: 3 reactions and 4 genes.

reaction | equation | compartment | EC | gene rule | PMID
3-keto-L-gulonate 6-phosphate decarboxylase | H+ + 3-dehydro-L-gulonate 6-phosphate => L-xylulose 5-phosphate + CO2 | cytosol | - | SF4351 | -
L-xylulose 5-phosphate 3-epimerase | L-xylulose 5-phosphate => L-ribulose 5-phosphate | cytosol | - | SF4352 | -
L-ribulose-5-phosphate 4-epimerase | L-ribulose 5-phosphate <=> D-xylulose 5-phosphate | cytosol | - | (SF4353) or (SF0056) | -

Genes: SF4352, SF4353, SF0056, SF4351

Subsystem: L-ascorbate degradation II (bacterial, aerobic)